Path2Models BMID000000141601: C5-Branched dibasic acid metabolism
Organism: Fluviicola taffensis (strain DSM 16823 / RW262 / RW262)
3 reactions and 4 genes.
The model assigns no subsystems; reactions are grouped by the KEGG pathway of their KEGG reaction, so a group may be only a fragment of its pathway. Arrows are two-way because the pipeline did not curate directions.

1. Itaconate:CoA ligase (ADP-forming) (MNXR3139_i), EC 6.2.1.5
   CoA + itaconate(2-) + ATP ⇌ itaconyl-CoA(5-) + ADP + phosphate  (intracellular)
   Genes: Fluta_0502 or Fluta_3899

2. pyruvate:pyruvate acetaldehydetransferase (decarboxylating) (MNXR392_i), EC 2.2.1.6, 4.1.3.18
   H(+) + 2 pyruvate ⇌ CO(2) + 2-acetyllactate  (intracellular)

3. 2-Acetolactate carboxy-lyase (MNXR391_i), EC 4.1.1.5
   H(+) + 2-acetyllactate ⇌ CO(2) + (R)-acetoin  (intracellular)
   Genes: Fluta_2872 or MetaCyc_GHMH_2915_MONOMER